# Phospholipid Biosynthesis CL(15:0cycw5/16:0/16:1(9Z)/16:0) (SMP0001122, PW001106)

Organism: Escherichia coli
Category: Metabolite Pathway / Metabolic

## Summary
Phospholipids are membrane components in E. coli. The major phospholipids of E. coli are phosphatidylethanolamine, phosphatidylglycerol, and cardiolipin. All phospholipids contain sn-glycerol-3-phosphate esterified with fatty acids at the sn-1 and sn-2 positions. The reaction starts from a glycerone phosphate (dihydroxyacetone phosphate) produced in glycolysis. The glycerone phosphate is transformed into an sn-glycerol 3-phosphate (glycerol 3 phosphate) by NADPH-driven glycerol-3-phosphate dehydrogenase. sn-Glycerol 3-phosphate is transformed to a 1-acyl-sn-glycerol 3-phosphate (lysophosphatidic acid). This can be achieved by an sn-glycerol-3-phosphate acyltransferase that interacts either with a long-chain acyl-CoA or with an acyl-[acp]. The 1-acyl-sn-glycerol 3-phosphate is transformed into a 1,2-diacyl-sn-glycerol 3-phosphate (phosphatidic acid) through a 1-acylglycerol-3-phosphate O-acyltransferase. This compound is then converted into a CPD-diacylglycerol through a CTP phosphatidate cytididyltransferase. CPD-diacylglycerol can be transformed either into an L-1-phosphatidylserine or an L-1-phosphatidylglycerol-phosphate through a phosphatidylserine synthase or a phosphatidylglycerophosphate synthase, respectively. The L-1-phosphatidylserine transforms into L-1-phosphatidylethanolamine through a phosphatidylserine decarboxylase. On the other hand, L-1-phosphatidylglycerol-phosphate gets transformed into an L-1-phosphatidyl-glycerol through a phosphatidylglycerophosphatase. These 2 products combine to produce a cardiolipin and an ethanolamine. The L-1 phosphatidyl-glycerol can also interact with cardiolipin synthase resulting in a glycerol and a cardiolipin.

## Proteins
1-acyl-sn-glycerol-3-phosphate acyltransferase (plsC, P26647); Glycerol-3-phosphate dehydrogenase [NAD(P)+] (gpsA, P0A6S7); Phosphatidylglycerophosphatase A (pgpA, P18200); CDP-diacylglycerol--serine O-phosphatidyltransferase (pssA, P23830); Acyl carrier protein (acpP, P0A6A8); Glycerol-3-phosphate acyltransferase (plsB, P0A7A7); CDP-diacylglycerol--glycerol-3-phosphate 3-phosphatidyltransferase (pgsA, P0ABF8); cardiolipin synthase c (clsC, P75919); Phosphatidate cytidylyltransferase (cdsA, P0ABG1); Phosphatidylserine decarboxylase proenzyme (psd, P0A8K1); Phosphatidylglycerophosphatase B (pgpB, P0A924)

## Metabolites
CDP-DG(19:1(9Z)/18:1(9Z)); CL(15:0cyclo/16:0/16:1(9Z)/16:0); Carbon dioxide; Coenzyme A; Cytidine monophosphate; Cytidine triphosphate; DG(19:1(9Z)/18:1(9Z)/0:0); Dihydroxyacetone phosphate; Ethanolamine; Glycerol 3-phosphate; Hydrogen Ion; L-Serine; LPA(18:1(9Z)/0:0); NADP; NADPH; Octadecenoyl-CoA (N-C18:1CoA); PE(15:0/16:1(9Z)); PG(16:0/16:0); PGP(16:0/16:0); PGP(18:1(9Z)/18:1(9Z)); PS(16:0/16:1(9Z)); PS(19:iso/18:1(9Z)); Phosphate; Pyrophosphate; Stearoyl-CoA; Water

## Steps
1. Dihydroxyacetone phosphate + Hydrogen Ion + NADPH => NADP + Glycerol 3-phosphate; catalyst: glycerol-3-phosphate dehydrogenase (aerobic) (gpsA); EC 1.1.1.94
2. Acyl carrier protein (acpP) + Glycerol 3-phosphate => Acyl carrier protein (acpP) + LPA(18:1(9Z)/0:0); catalyst: Glycerol-3-phosphate acyltransferase (plsB)
3. LPA(18:1(9Z)/0:0) + Stearoyl-CoA => Coenzyme A + DG(19:1(9Z)/18:1(9Z)/0:0); catalyst: 1-acyl-sn-glycerol-3-phosphate acyltransferase (plsC)
4. Cytidine triphosphate + Hydrogen Ion + DG(19:1(9Z)/18:1(9Z)/0:0) => CDP-DG(19:1(9Z)/18:1(9Z)) + Pyrophosphate; catalyst: Phosphatidate cytidylyltransferase (cdsA)
5. CDP-DG(19:1(9Z)/18:1(9Z)) + Glycerol 3-phosphate => Cytidine monophosphate + Hydrogen Ion + PGP(18:1(9Z)/18:1(9Z)); catalyst: CDP-diacylglycerol--glycerol-3-phosphate 3-phosphatidyltransferase (pgsA)
6. CDP-DG(19:1(9Z)/18:1(9Z)) + L-Serine => Cytidine monophosphate + Hydrogen Ion + PS(19:iso/18:1(9Z)); catalyst: CDP-diacylglycerol--serine O-phosphatidyltransferase (pssA)
7. Acyl carrier protein (acpP) + LPA(18:1(9Z)/0:0) => Acyl carrier protein (acpP) + DG(19:1(9Z)/18:1(9Z)/0:0); catalyst: 1-acyl-sn-glycerol-3-phosphate acyltransferase (plsC)
8. Octadecenoyl-CoA (N-C18:1CoA) + Glycerol 3-phosphate => Coenzyme A + LPA(18:1(9Z)/0:0); catalyst: Glycerol-3-phosphate acyltransferase (plsB)
9. PS(16:0/16:1(9Z)) + Hydrogen Ion => PE(15:0/16:1(9Z)) + Carbon dioxide; catalyst: Phosphatidylserine decarboxylase proenzyme (psd)
10. Water + PGP(16:0/16:0) => PG(16:0/16:0) + Phosphate; catalyst: phosphatidylglycerophosphatase (pgpB, pgpA)
11. PG(16:0/16:0) + PE(15:0/16:1(9Z)) => Ethanolamine + CL(15:0cyclo/16:0/16:1(9Z)/16:0); catalyst: cardiolipin synthase c (clsC)

## Linked pathways
glycolysis and pyruvate dehydrogenase (SMP00807)

## References
PMID 26443744, PMID 8041620, PMID 9278503, PMID 16738553, PMID 10074094, PMID 6251087, PMID 6997313, PMID 1557036, PMID 2995358, PMID 2002065, PMID 9205837, PMID 3042771, PMID 7610040, PMID 3003065, PMID 8195097, PMID 9097040, PMID 2846511, PMID 8940025